One subsystem of EMBL GEMs Oxalobacter formigenes HOxBLS, a genome-scale metabolic model of Oxalobacter formigenes HOxBLS: 8 reactions and 4 genes.
The model file names no subsystems; reactions are grouped by the subsystem or pathway that their identifiers have in BiGG, VMH, KEGG or MetaCyc, so a group may be only a fragment of its pathway.

reaction | equation | compartment | EC | gene rule | PMID
D Lysine2 oxoglutarate aminotransferase | 2-Oxoglutarate + D-Lysine <-> D-Glutamate + 6-Amino-2-oxohexanoate | cytosol | - | WP_005876231.1 | -
D Lysinepyruvate aminotransferase | Pyruvate + D-Lysine <-> D-Alanine + 6-Amino-2-oxohexanoate | cytosol | - | WP_005876231.1 | -
Lysine oxygenase | L-Lysine + O2 -> CO2 + H+ + H2O + 5-Aminopentanamide | cytosol | 1.13.12.2 | - | -
APENTAMAH | H2O + 5-Aminopentanamide -> 5-Aminopentanoate + Ammonia | cytosol | 3.5.1.30 | - | -
5-aminopentanoate:2-oxoglutarate aminotransferase | 2-Oxoglutarate + 5-Aminopentanoate <-> L-Glutamate + 5-Oxopentanoate | cytosol | 2.6.1.48 | - | -
Glutarate-semialdehyde:NAD+ oxidoreductase | H2O + NAD+ + 5-Oxopentanoate -> 2 H+ + NADH + Glutarate | cytosol | 1.2.1.20 | WP_005877219.1 or WP_005878100.1 | -
Glutaryl-CoA synthetase | ATP + CoA + Glutarate -> ADP + Phosphate + Glutaryl-CoA | cytosol | 6.2.1.6 | WP_005878006.1 | -
Glutaryl-CoA dehydrogenase (citosol) | FAD + H+ + Glutaryl-CoA -> Crotonoyl-CoA + CO2 + FADH2 | cytosol | 1.3.99.7 | - | -

Genes: WP_005876231.1, WP_005878006.1, WP_005877219.1, WP_005878100.1

Subsystem: Lysine metabolism